One subsystem of CG (cumbof/muODE), a genome-scale metabolic model of an organism or community that the file does not name: 24 reactions and 15 genes.

1. ATP:acetate phosphotransferase, EC 2.7.2.1
   ATP + Acetate <-> ADP + Acetylphosphate  (cytosol)
   Genes: CP102272_1_2042 or CP102272_1_3033

2. acetyl-CoA:phosphate acetyltransferase, EC 2.3.1.8
   Phosphate + Acetyl-CoA <-> CoA + Acetylphosphate  (cytosol)

3. ethanolamine ammonia-lyase (acetaldehyde-forming), EC 4.3.1.7
   Aminoethanol -> NH3 + Acetaldehyde  (cytosol)
   Genes: CP102272_1_638 or CP102272_1_639

4. acetaldehyde:NAD+ oxidoreductase (CoA-acetylating), EC 1.2.1.10
   NAD + CoA + Acetaldehyde <-> H+ + NADH + Acetyl-CoA  (cytosol)
   Genes: CP102272_1_22 or CP102272_1_3953

5. Ethanol:NAD+ oxidoreductase, EC 1.1.1.1
   NAD + Ethanol <-> H+ + NADH + Acetaldehyde  (cytosol)
   Genes: CP102272_1_1549 or CP102272_1_1612 or CP102272_1_1655 or CP102272_1_22 or CP102272_1_2218 or CP102272_1_3946 or CP102272_1_874

6. Glycerol:NAD+ oxidoreductase, EC 1.1.1.1
   NAD + Glycerol <-> H+ + NADH + D-Glyceraldehyde  (cytosol)
   Genes: CP102272_1_1549 or CP102272_1_1612 or CP102272_1_1655 or CP102272_1_1776 or CP102272_1_22 or CP102272_1_2218 or CP102272_1_3946 or CP102272_1_4825 or CP102272_1_556 or CP102272_1_874

7. butanal:NAD+ oxidoreductase (CoA-acylating), EC 1.2.1.57
   NAD + CoA + Butanal <-> H+ + NADH + Butyryl-CoA  (cytosol)
   Genes: CP102272_1_22 or CP102272_1_3953

8. ATP:propanoate phosphotransferase, EC 2.7.2.15, 2.7.2.1
   ATP + Propionate <-> ADP + Propionyl phosphate  (cytosol)
   Genes: CP102272_1_2042 or CP102272_1_3033

9. Retinol:NAD+ oxidoreductase, EC 1.1.1.1
   NAD + Retinol <-> H+ + NADH + Retinal  (cytosol)
   Genes: CP102272_1_1549 or CP102272_1_1612 or CP102272_1_1655 or CP102272_1_22 or CP102272_1_2218 or CP102272_1_3946 or CP102272_1_874

10. (R)-Mevalonate:NAD+ oxidoreductase, EC 1.1.1.1
   NADH + Mevaldate -> NAD + Mevalonic acid  (cytosol)
   Genes: CP102272_1_1549 or CP102272_1_1612 or CP102272_1_1655 or CP102272_1_22 or CP102272_1_2218 or CP102272_1_3946 or CP102272_1_874

11. Propane-1,3-diol:NAD+ 1-oxidoreductase, EC 1.1.1.1
   H+ + NADH + Propanal <-> NAD + Optal  (cytosol)
   Genes: CP102272_1_1549 or CP102272_1_1612 or CP102272_1_1655 or CP102272_1_22 or CP102272_1_2218 or CP102272_1_3946 or CP102272_1_874

12. Phenylethylalcohol:NAD+ oxidoreductase, EC 1.1.1.1
   NAD + 2-phenylethanol <-> H+ + NADH + alpha-Tolualdehyde  (cytosol)
   Genes: CP102272_1_1549 or CP102272_1_1612 or CP102272_1_1655 or CP102272_1_22 or CP102272_1_2218 or CP102272_1_3946 or CP102272_1_874

13. 4-Hydroxyphenylethanol:NAD+ oxidoreductase, EC 1.1.1.1
   NAD + Tyrosol <-> H+ + NADH + 4-Hydroxyphenylacetaldehyde  (cytosol)
   Genes: CP102272_1_1549 or CP102272_1_1612 or CP102272_1_1655 or CP102272_1_22 or CP102272_1_2218 or CP102272_1_3946 or CP102272_1_874

14. rxn03282, EC 1.1.1.1
   NAD + 5beta-Cholestane-3alpha,7alpha,26-triol <-> H+ + NADH + 3alpha,7alpha-Dihydroxy-5beta-cholestan-26-al  (cytosol)
   Genes: CP102272_1_1549 or CP102272_1_1612 or CP102272_1_1655 or CP102272_1_22 or CP102272_1_2218 or CP102272_1_3946 or CP102272_1_874

15. 3,4-Dihydroxyphenylethyleneglycol:NAD+ oxidoreductase, EC 1.1.1.1
   NAD + 3,4-Dihydroxyphenylethyleneglycol <-> H+ + NADH + 3,4-Dihydroxymandelaldehyde  (cytosol)
   Genes: CP102272_1_1549 or CP102272_1_1612 or CP102272_1_1655 or CP102272_1_22 or CP102272_1_2218 or CP102272_1_3946 or CP102272_1_874

16. 3-Methylbutanol:NAD(P) oxidoreductase, EC 1.1.1.1
   NAD + Isoamyl alcohol <-> H+ + NADH + 3-Methylbutanal  (cytosol)
   Genes: CP102272_1_1549 or CP102272_1_1612 or CP102272_1_1655 or CP102272_1_22 or CP102272_1_2218 or CP102272_1_3946 or CP102272_1_874

17. 1-hydroxymethylnaphthalene:NAD+ oxidoreductase, EC 1.1.1.1
   NAD + 1-Naphthalenemethanol <-> H+ + NADH + 1-Naphthaldehyde  (cytosol)
   Genes: CP102272_1_1549 or CP102272_1_1612 or CP102272_1_1655 or CP102272_1_22 or CP102272_1_2218 or CP102272_1_3946 or CP102272_1_874

18. (2-naphthyl)methanol:NAD+ oxidoreductase, EC 1.1.1.1
   NAD + (2-Naphthyl)methanol <-> H+ + NADH + 2-Naphthaldehyde  (cytosol)
   Genes: CP102272_1_1549 or CP102272_1_1612 or CP102272_1_1655 or CP102272_1_22 or CP102272_1_2218 or CP102272_1_3946 or CP102272_1_874

19. Trichloroethanol:NAD+ oxidoreductase, EC 1.1.1.1
   H+ + NADH + Chloral hydrate -> H2O + NAD + Trichloroethanol  (cytosol)
   Genes: CP102272_1_1549 or CP102272_1_1612 or CP102272_1_1655 or CP102272_1_22 or CP102272_1_2218 or CP102272_1_3946 or CP102272_1_874

20. alcophosphamide:NAD+ oxidoreductase, EC 1.1.1.1
   H+ + NADH + Aldophosphamide <-> NAD + Alcophosphamide  (cytosol)
   Genes: CP102272_1_1549 or CP102272_1_1612 or CP102272_1_1655 or CP102272_1_22 or CP102272_1_2218 or CP102272_1_3946 or CP102272_1_874

21. 2-phenyl-1,3-propanediol monocarbamate:NAD+ oxidoreductase, EC 1.1.1.1
   NAD + 2-Phenyl-1,3-propanediol monocarbamate <-> H+ + NADH + 3-Carbamoyl-2-phenylpropionaldehyde  (cytosol)
   Genes: CP102272_1_1549 or CP102272_1_1612 or CP102272_1_1655 or CP102272_1_22 or CP102272_1_2218 or CP102272_1_3946 or CP102272_1_874

22. 4-hydroxy-5-phenyltetrahydro-1,3-oxazin-2-one:NAD+ oxidoreductase, EC 1.1.1.1
   NAD + 4-Hydroxy-5-phenyltetrahydro-1,3-oxazin-2-one <-> H+ + NADH + 5-Phenyl-1,3-oxazinane-2,4-dione  (cytosol)
   Genes: CP102272_1_1549 or CP102272_1_1612 or CP102272_1_1655 or CP102272_1_22 or CP102272_1_2218 or CP102272_1_3946 or CP102272_1_874

23. trans-3-Chloro-2-propene-1-ol:NAD+ oxidoreductase, EC 1.1.1.1
   NAD + trans-3-Chloro-2-propene-1-ol <-> H+ + NADH + 3-Chloroallyl aldehyde  (cytosol)
   Genes: CP102272_1_1549 or CP102272_1_1612 or CP102272_1_1655 or CP102272_1_22 or CP102272_1_2218 or CP102272_1_3946 or CP102272_1_874

24. cis-3-Chloro-2-propene-1-ol:NAD+ oxidoreductase, EC 1.1.1.1
   NAD + cis-3-Chloro-2-propene-1-ol <-> H+ + NADH + cis-3-Chloroallyl aldehyde  (cytosol)
   Genes: CP102272_1_1549 or CP102272_1_1612 or CP102272_1_1655 or CP102272_1_22 or CP102272_1_2218 or CP102272_1_3946 or CP102272_1_874

Subsystem: ethanolamine utilization